One subsystem of Lactobacillus parabuchneri strain FAM23168 (Tjmoutinho/Lactobacillus), a genome-scale metabolic model of Lentilactobacillus parabuchneri: 3 reactions and 3 genes.
The model file names no subsystems; reactions are grouped by the subsystem or pathway that their identifiers have in BiGG, VMH, KEGG or MetaCyc, so a group may be only a fragment of its pathway.

1. rxn07680, EC 1.1.1.211, 1.1.1.35
   NAD + 3-Hydroxy-OPC8-CoA <=> NADH + H+ + 3-Oxo-OPC8-CoA  (cytosol)
   Genes: 152331_._22_._peg_._1739 or 152331_._22_._peg_._879 or 152331_._22_._peg_._989

2. rxn07688, EC 1.1.1.211, 1.1.1.35
   NAD + 3-Hydroxy-OPC4-CoA <=> NADH + H+ + 3-Oxo-OPC4-CoA  (cytosol)
   Genes: 152331_._22_._peg_._1739 or 152331_._22_._peg_._879 or 152331_._22_._peg_._989

3. rxn07684, EC 1.1.1.211, 1.1.1.35
   NAD + 3-Hydroxy-OPC6-CoA <=> NADH + H+ + 3-Oxo-OPC6-CoA  (cytosol)
   Genes: 152331_._22_._peg_._1739 or 152331_._22_._peg_._879 or 152331_._22_._peg_._989

Subsystem: alpha-Linolenic acid metabolism